Pathway: Biosynthesis of secondary metabolites - Cupriavidus campinensis (part 2 of 3)
KEGG pathway ccam01110
Organism: Cupriavidus campinensis (Prokaryotes > Bacteria > Betaproteobacteria > Cupriavidus)
The steps and any description are KEGG's general ones. This genome's genes are matched to them by orthology.

Ubiquinone biosynthesis, prokaryotes, chorismate (+ polyprenyl-PP) => ubiquinol (module M00117, partly present)
8) 5-Methoxy-2-methyl-3-(all-trans-polyprenyl)benzene-1,4-diol <=> 3-Demethylubiquinol. 5-Methoxy-2-methyl-3-(all-trans-polyprenyl)benzene-1,4-diol + Reduced acceptor + Oxygen <=> 3-Demethylubiquinol + Acceptor + H2O (R12067, EC 1.14.99.60). Catalysed by 3-demethoxyubiquinol 3-hydroxylase: coq7 (M5D45_14760).
9) 3-Demethylubiquinol <=> Ubiquinol. Reaction R12657 (ubiG), as in step 9 of module M00989.

C5 isoprenoid biosynthesis, non-mevalonate pathway (module M00096, partly present)
1) D-Glyceraldehyde 3-phosphate + Pyruvate <=> 1-Deoxy-D-xylulose 5-phosphate. Pyruvate + D-Glyceraldehyde 3-phosphate <=> 1-Deoxy-D-xylulose 5-phosphate + CO2 (R05636, EC 2.2.1.7). Catalysed by 1-deoxy-D-xylulose-5-phosphate synthase: dxs (M5D45_12095).
2) 1-Deoxy-D-xylulose 5-phosphate <=> 2-C-Methyl-D-erythritol 4-phosphate. 2-C-Methyl-D-erythritol 4-phosphate + NADP+ <=> 1-Deoxy-D-xylulose 5-phosphate + NADPH + H+ (R05688, EC 1.1.1.267). Catalysed by 1-deoxy-D-xylulose-5-phosphate reductoisomerase: ispC (M5D45_08570).
3) 2-C-Methyl-D-erythritol 4-phosphate <=> 4-(Cytidine 5'-diphospho)-2-C-methyl-D-erythritol. 2-C-Methyl-D-erythritol 4-phosphate + CTP <=> 4-(Cytidine 5'-diphospho)-2-C-methyl-D-erythritol + Diphosphate (R05633, EC 2.7.7.60). Catalysed by 2-C-methyl-D-erythritol 4-phosphate cytidylyltransferase: ispD (M5D45_06325).
4) 4-(Cytidine 5'-diphospho)-2-C-methyl-D-erythritol <=> 2-Phospho-4-(cytidine 5'-diphospho)-2-C-methyl-D-erythritol. 4-(Cytidine 5'-diphospho)-2-C-methyl-D-erythritol + ATP <=> 2-Phospho-4-(cytidine 5'-diphospho)-2-C-methyl-D-erythritol + ADP (R05634, EC 2.7.1.148). Catalysed by 4-diphosphocytidyl-2-C-methyl-D-erythritol kinase: ispE (M5D45_01640).
5) 2-Phospho-4-(cytidine 5'-diphospho)-2-C-methyl-D-erythritol <=> 2-C-Methyl-D-erythritol 2,4-cyclodiphosphate. 2-Phospho-4-(cytidine 5'-diphospho)-2-C-methyl-D-erythritol <=> 2-C-Methyl-D-erythritol 2,4-cyclodiphosphate + CMP (R05637, EC 4.6.1.12). Catalysed by 2-C-methyl-D-erythritol 2,4-cyclodiphosphate synthase: ispF (M5D45_06330).
6) 2-C-Methyl-D-erythritol 2,4-cyclodiphosphate <=> 1-Hydroxy-2-methyl-2-butenyl 4-diphosphate. 2-C-Methyl-D-erythritol 2,4-cyclodiphosphate + 2 Reduced ferredoxin <=> 1-Hydroxy-2-methyl-2-butenyl 4-diphosphate + H2O + 2 Oxidized ferredoxin (R08689, EC 1.17.7.1). Catalysed by (E)-4-hydroxy-3-methylbut-2-enyl-diphosphate synthase: ispG (M5D45_10040). Alternatively: 1-Hydroxy-2-methyl-2-butenyl 4-diphosphate + H2O + Oxidized flavodoxin <=> 2-C-Methyl-D-erythritol 2,4-cyclodiphosphate + Reduced flavodoxin (R10859, EC 1.17.7.3). Catalysed by (E)-4-hydroxy-3-methylbut-2-enyl-diphosphate synthase: ispG.
7) 1-Hydroxy-2-methyl-2-butenyl 4-diphosphate <=> Isopentenyl diphosphate. 1-Hydroxy-2-methyl-2-butenyl 4-diphosphate + 2 Reduced ferredoxin + 2 H+ <=> Isopentenyl diphosphate + 2 Oxidized ferredoxin + H2O (R05884, EC 1.17.7.4). Catalysed by 4-hydroxy-3-methylbut-2-en-1-yl diphosphate reductase: ispH (M5D45_13695), ispH (M5D45_21445).
8) Isopentenyl diphosphate <=> Dimethylallyl diphosphate. Reaction R01123. No gene is listed for this step.

Lysine biosynthesis, DAP aminotransferase pathway, aspartate => lysine (module M00527, partly present)
1) L-Aspartate <=> 4-Phospho-L-aspartate. Reaction R00480 (M5D45_05420), as in step 1 of module M00018.
2) 4-Phospho-L-aspartate <=> L-Aspartate 4-semialdehyde. Reaction R02291 (asd), as in step 2 of module M00018.
3) L-Aspartate 4-semialdehyde <=> (2S,4S)-4-Hydroxy-2,3,4,5-tetrahydrodipicolinate. L-Aspartate 4-semialdehyde + Pyruvate <=> (2S,4S)-4-Hydroxy-2,3,4,5-tetrahydrodipicolinate + H2O (R10147, EC 4.3.3.7). Catalysed by 4-hydroxy-tetrahydrodipicolinate synthase: dapA (M5D45_05305), dapA (M5D45_14165), dapA (M5D45_22760), M5D45_28245.
4) (2S,4S)-4-Hydroxy-2,3,4,5-tetrahydrodipicolinate <=> 2,3,4,5-Tetrahydrodipicolinate. 2,3,4,5-Tetrahydrodipicolinate + NAD+ + H2O <=> (2S,4S)-4-Hydroxy-2,3,4,5-tetrahydrodipicolinate + NADH + H+ (R04198, EC 1.17.1.8). Catalysed by 4-hydroxy-tetrahydrodipicolinate reductase: dapB (M5D45_14240), dapB (M5D45_15085). Alternatively: 2,3,4,5-Tetrahydrodipicolinate + NADP+ + H2O <=> (2S,4S)-4-Hydroxy-2,3,4,5-tetrahydrodipicolinate + NADPH + H+ (R04199, EC 1.17.1.8). Catalysed by 4-hydroxy-tetrahydrodipicolinate reductase: dapB.
5) 2,3,4,5-Tetrahydrodipicolinate <=> LL-2,6-Diaminoheptanedioate. Reaction R07613. No gene is listed for this step.
6) LL-2,6-Diaminoheptanedioate <=> meso-2,6-Diaminoheptanedioate (R02735, EC 5.1.1.7). Catalysed by diaminopimelate epimerase: dapF (M5D45_00915).
7) meso-2,6-Diaminoheptanedioate <=> L-Lysine. meso-2,6-Diaminoheptanedioate <=> L-Lysine + CO2 (R00451, EC 4.1.1.20). Catalysed by diaminopimelate decarboxylase: lysA (M5D45_15525).

Ornithine-ammonia cycle (module M00978, partly present)
1) Ammonia <=> L-Glutamine. Reaction R00253. No gene is listed for this step.
2) L-Glutamine <=> Carbamoyl phosphate. 2 ATP + L-Glutamine + HCO3- + H2O <=> 2 ADP + Orthophosphate + L-Glutamate + Carbamoyl phosphate (R00575, EC 6.3.5.5). Catalysed by carbamoyl-phosphate synthase large subunit: carB (M5D45_10745); carbamoyl-phosphate synthase small subunit: carA (M5D45_10755).
3) Carbamoyl phosphate <=> L-Citrulline. Carbamoyl phosphate + L-Ornithine <=> Orthophosphate + L-Citrulline (R01398, EC 2.1.3.3). Catalysed by ornithine carbamoyltransferase: argF (M5D45_13870).
4) L-Citrulline <=> N-(L-Arginino)succinate. ATP + L-Citrulline + L-Aspartate <=> AMP + Diphosphate + N-(L-Arginino)succinate (R01954, EC 6.3.4.5). Catalysed by argininosuccinate synthase: argG (M5D45_18275).
5) N-(L-Arginino)succinate <=> L-Arginine. N-(L-Arginino)succinate <=> Fumarate + L-Arginine (R01086, EC 4.3.2.1). Catalysed by argininosuccinate lyase: argH (M5D45_13000), argH (M5D45_22955).
6) L-Arginine <=> CO2 + Ammonia. L-Arginine + 2 H2O <=> L-Ornithine + CO2 + 2 Ammonia (R13308, EC 3.5.3.27). Catalysed by arginine dihydrolase: M5D45_03145.

Trehalose biosynthesis, D-glucose-1P => trehalose (module M00565, partly present)
1) D-Glucose 1-phosphate <=> ADP-glucose. Reaction R00948. No gene is listed for this step.
2) ADP-glucose <=> Amylose. ADP-glucose + Amylose <=> ADP + Amylose (R02421, EC 2.4.1.21). Catalysed by starch synthase: glgA (M5D45_20875).
3) Amylose <=> Starch (R02110, EC 2.4.1.18). Catalysed by 1,4-alpha-glucan branching enzyme: glgB (M5D45_20905).
4) Starch <=> Maltodextrin. Starch + n H2O <=> (n+1) Maltodextrin (R11261, EC 3.2.1.68). Catalysed by isoamylase: glgX (M5D45_20900).
5) Maltodextrin <=> 1-alpha-D-[(1->4)-alpha-D-Glucosyl](n-1)-alpha-D-glucopyranoside. Reaction R01824. No gene is listed for this step.
6) 1-alpha-D-[(1->4)-alpha-D-Glucosyl](n-1)-alpha-D-glucopyranoside <=> alpha,alpha-Trehalose. 1-alpha-D-[(1->4)-alpha-D-Glucosyl](n-1)-alpha-D-glucopyranoside + H2O <=> alpha,alpha-Trehalose + Maltodextrin (R11256, EC 3.2.1.141). Catalysed by maltooligosyltrehalose trehalohydrolase: treZ (M5D45_20870).

C10-C20 isoprenoid biosynthesis, bacteria (module M00364, partly present)
1) Dimethylallyl diphosphate + Isopentenyl diphosphate <=> Geranyl diphosphate. Dimethylallyl diphosphate + Isopentenyl diphosphate <=> Diphosphate + Geranyl diphosphate (R01658, EC 2.5.1.1). Catalysed by farnesyl diphosphate synthase: M5D45_12100.
2) Geranyl diphosphate + Isopentenyl diphosphate <=> trans,trans-Farnesyl diphosphate. Geranyl diphosphate + Isopentenyl diphosphate <=> Diphosphate + trans,trans-Farnesyl diphosphate (R02003, EC 2.5.1.10). Catalysed by farnesyl diphosphate synthase: M5D45_12100.
3) trans,trans-Farnesyl diphosphate + Isopentenyl diphosphate <=> Geranylgeranyl diphosphate. Reaction R02061. No gene is listed for this step.

Further reactions
  trans,trans-Farnesyl diphosphate <=> Presqualene diphosphate. 2 trans,trans-Farnesyl diphosphate <=> Diphosphate + Presqualene diphosphate (R00702, EC 2.5.1.21). Catalysed by farnesyl-diphosphate farnesyltransferase: M5D45_28090.
  Presqualene diphosphate <=> Squalene. Presqualene diphosphate + NADPH + H+ <=> Diphosphate + Squalene + NADP+ (R02872, EC 2.5.1.21). Catalysed by farnesyl-diphosphate farnesyltransferase: M5D45_28090.
  3-Oxo-OPC8-CoA <=> OPC6-CoA. OPC6-CoA + Acetyl-CoA <=> CoA + 3-Oxo-OPC8-CoA (R07891, EC 2.3.1.16). Catalysed by acetyl-CoA acyltransferase: M5D45_07185, M5D45_21970, M5D45_02105.
  3-Oxo-OPC6-CoA <=> OPC4-CoA. OPC4-CoA + Acetyl-CoA <=> CoA + 3-Oxo-OPC6-CoA (R07895, EC 2.3.1.16). Catalysed by acetyl-CoA acyltransferase: M5D45_07185, M5D45_21970, M5D45_02105.
  3-Oxo-OPC4-CoA <=> (+)-7-Isojasmonic acid CoA. (+)-7-Isojasmonic acid CoA + Acetyl-CoA <=> CoA + 3-Oxo-OPC4-CoA (R07899, EC 2.3.1.16). Catalysed by acetyl-CoA acyltransferase: M5D45_07185, M5D45_21970, M5D45_02105.
  Geranylgeranyl diphosphate <=> Prephytoene diphosphate. 2 Geranylgeranyl diphosphate <=> Diphosphate + Prephytoene diphosphate (R02065, EC 2.5.1.32). Catalysed by 15-cis-phytoene synthase: hpnD (M5D45_06375).
  Prephytoene diphosphate <=> 15-cis-Phytoene. Prephytoene diphosphate <=> Diphosphate + 15-cis-Phytoene (R04218, EC 2.5.1.32). Catalysed by 15-cis-phytoene synthase: hpnD.
  Acetyl-CoA <=> Acetoacetyl-CoA. 2 Acetyl-CoA <=> CoA + Acetoacetyl-CoA (R00238, EC 2.3.1.16, 2.3.1.9). Catalysed by acetyl-CoA C-acetyltransferase: M5D45_00635, M5D45_06260, M5D45_06280, M5D45_07185, M5D45_21835, M5D45_21970; acetyl-CoA acyltransferase: M5D45_07185, M5D45_21970, M5D45_02105.
  trans-Anhydromevalonate 5-phosphate <=> Isopentenyl phosphate. trans-Anhydromevalonate 5-phosphate <=> Isopentenyl phosphate + CO2 (R12895, EC 4.1.1.126). Catalysed by flavin prenyltransferase: M5D45_15060.
  5-Methylphenazine-1-carboxylate <=> Pyocyanine. 5-Methylphenazine-1-carboxylate + NADH + Oxygen <=> Pyocyanine + NAD+ + CO2 + H2O (R11346, EC 1.14.13.218). Catalysed by 5-methylphenazine-1-carboxylate 1-monooxygenase: M5D45_26530.
  Demethylmenaquinol <=> Menaquinol. Demethylmenaquinol + S-Adenosyl-L-methionine <=> Menaquinol + S-Adenosyl-L-homocysteine (R09736, EC 2.1.1.163). Catalysed by demethylmenaquinone methyltransferase / 2-methoxy-6-polyprenyl-1,4-benzoquinol methylase: ubiE.
  D-Mannose 6-phosphate <=> D-Mannose 1-phosphate (R01818, EC 5.4.2.8). Catalysed by phosphomannomutase / phosphoglucomutase: M5D45_12790.
  L-Galactose <=> L-Galactono-1,4-lactone. L-Galactose + NAD+ <=> L-Galactono-1,4-lactone + NADH + H+ (R07675, EC 1.1.1.122). Catalysed by D-threo-aldose 1-dehydrogenase: M5D45_26350.
  Uroporphyrinogen III <=> Precorrin 2. 2 S-Adenosyl-L-methionine + Uroporphyrinogen III <=> 2 S-Adenosyl-L-homocysteine + Precorrin 2 (R03194, EC 2.1.1.107). Catalysed by uroporphyrin-III C-methyltransferase: cobA (M5D45_13370); uroporphyrinogen III methyltransferase / synthase: hemDX.
  Anthranilate <=> Anthraniloyl-CoA. ATP + Anthranilate + CoA <=> AMP + Diphosphate + Anthraniloyl-CoA (R00982, EC 6.2.1.32). Catalysed by 2-aminobenzoate-CoA ligase: M5D45_10770.
  Anthraniloyl-CoA <=> 2-Methylquinolin-4-ol. Anthraniloyl-CoA + 2 Malonyl-CoA <=> 2-Methylquinolin-4-ol + 3 CO2 + 3 CoA (R12049, EC 2.3.1.-). Catalysed by acyl carrier protein: acpP (M5D45_11305), M5D45_15780, M5D45_22325, M5D45_22330.
  Indoleglycerol phosphate <=> Indole. Indoleglycerol phosphate <=> Indole + D-Glyceraldehyde 3-phosphate (R02340, EC 4.2.1.20). Catalysed by tryptophan synthase alpha chain: trpA; tryptophan synthase beta chain: trpB.
  L-Methionine <=> S-Adenosyl-L-methionine. Orthophosphate + Diphosphate + S-Adenosyl-L-methionine <=> ATP + L-Methionine + H2O (R00177, EC 2.5.1.6). Catalysed by S-adenosylmethionine synthetase: metK (M5D45_00930).
  Phosphoenolpyruvate <=> 3-Phosphonopyruvate (R00661, EC 5.4.2.9). Catalysed by phosphoenolpyruvate phosphomutase: aepX (M5D45_07525).
  3-Phosphonopyruvate <=> Phosphonoacetaldehyde. 3-Phosphonopyruvate <=> Phosphonoacetaldehyde + CO2 (R04053, EC 4.1.1.82). Catalysed by phosphonopyruvate decarboxylase: aepY (M5D45_07520).
  L-Serine <=> O-Acetyl-L-serine. L-Serine + Acetyl-CoA <=> O-Acetyl-L-serine + CoA (R00586, EC 2.3.1.30). Catalysed by serine O-acetyltransferase: cysE (M5D45_05375), M5D45_19475.
  L-Tyrosine <=> (S)-beta-Tyrosine (R11366, EC 5.4.3.6). Catalysed by MIO-dependent L-tyrosine 2,3-aminomutase: cmdF (M5D45_01315).
  Prephenate <=> L-Arogenate. Oxaloacetate + L-Arogenate <=> L-Aspartate + Prephenate (R01731, EC 2.6.1.57). Catalysed by aromatic-amino-acid transaminase: M5D45_05045, M5D45_26050.
  Siroheme <=> 12,18-Didecarboxysiroheme. Siroheme <=> 12,18-Didecarboxysiroheme + 2 CO2 (R12000, EC 4.1.1.111). Catalysed by siroheme decarboxylase: M5D45_21085.
  L-Arogenate <=> L-Phenylalanine. L-Arogenate <=> L-Phenylalanine + H2O + CO2 (R00691, EC 4.2.1.51). Catalysed by chorismate mutase / prephenate dehydratase: pheA.
  Cadaverine => N-Hydroxycadaverine. Cadaverine + FADH2 + Oxygen <=> N-Hydroxycadaverine + FAD + H2O (R13598, EC 1.14.13.-). Catalysed by putrescine/cadaverine/1,3-diaminopropane N-hydroxylase: M5D45_26985.
  N-Hydroxycadaverine => N1-Hydroxy-N1-succinylcadaverine. N-Hydroxycadaverine + Succinyl-CoA <=> N1-Hydroxy-N1-succinylcadaverine + CoA (R13599, EC 2.3.1.-). Catalysed by hydroxycadaverine acyltransferase: M5D45_26995.
  L-Glutamate + L-Cysteine => gamma-L-Glutamyl-L-cysteine. ATP + L-Glutamate + L-Cysteine <=> ADP + Orthophosphate + gamma-L-Glutamyl-L-cysteine (R00894, EC 6.3.2.2). Catalysed by glutamate---cysteine ligase: gshA (M5D45_01385).
  L-Histidine => Hercynine. L-Histidine + 3 S-Adenosyl-L-methionine + H+ <=> Hercynine + 3 S-Adenosyl-L-homocysteine (R01169, EC 2.1.1.44). Catalysed by L-histidine Nalpha-methyltransferase: egtD (M5D45_11930).
  trans,trans-Farnesyl diphosphate <=> di-trans,poly-cis-Undecaprenyl diphosphate. trans,trans-Farnesyl diphosphate + 8 Isopentenyl diphosphate <=> di-trans,poly-cis-Undecaprenyl diphosphate + 8 Diphosphate (R06447, EC 2.5.1.31). Catalysed by undecaprenyl diphosphate synthase: M5D45_08580.
  trans,trans-Farnesyl diphosphate <=> all-trans-Octaprenyl diphosphate. trans,trans-Farnesyl diphosphate + 5 Isopentenyl diphosphate <=> all-trans-Octaprenyl diphosphate + 5 Diphosphate (R09248, EC 2.5.1.90). Catalysed by octaprenyl-diphosphate synthase: M5D45_14595.
  S-Farnesyl protein <=> Protein C-terminal S-farnesyl-L-cysteine. S-Farnesyl protein + H2O <=> Protein C-terminal S-farnesyl-L-cysteine + Peptide (R09845, EC 3.4.24.84). Catalysed by STE24 endopeptidase: M5D45_11975.
  Acyl-carrier protein + Malonyl-CoA <=> Malonyl-[acyl-carrier protein]. Malonyl-CoA + Acyl-carrier protein <=> CoA + Malonyl-[acyl-carrier protein] (R01626, EC 2.3.1.39). Catalysed by [acyl-carrier-protein] S-malonyltransferase: fabD (M5D45_11315), fabD (M5D45_15870).
  Acetyl-CoA <=> Malonyl-CoA. ATP + Acetyl-CoA + HCO3- <=> ADP + Orthophosphate + Malonyl-CoA (R00742, EC 6.4.1.2). Catalysed by acetyl-CoA carboxylase, biotin carboxylase subunit: M5D45_07745, accC (M5D45_14415); acetyl-CoA carboxylase carboxyl transferase subunit alpha: M5D45_05410; acetyl-CoA carboxylase carboxyl transferase subunit beta: accD (M5D45_11500); acetyl-CoA carboxylase biotin carboxyl carrier protein: accB (M5D45_14410).
  Acetaldehyde <=> Acetate. Acetaldehyde + NAD+ + H2O <=> Acetate + NADH + H+ (R00710, EC 1.2.1.3). Catalysed by aldehyde dehydrogenase (NAD+): M5D45_03370, M5D45_08400, M5D45_19970, M5D45_21355, M5D45_23300, M5D45_25280, M5D45_28010.
  Acetate <=> Acetyl-CoA. ATP + Acetate + CoA <=> AMP + Diphosphate + Acetyl-CoA (R00235, EC 6.2.1.1). Catalysed by acetyl-CoA synthetase: M5D45_05270, acs (M5D45_11120).
  Propanoyl-CoA + Acetyl-CoA <=> 2-Methylacetoacetyl-CoA. Propanoyl-CoA + Acetyl-CoA <=> CoA + 2-Methylacetoacetyl-CoA (R00927, EC 2.3.1.16). Catalysed by acetyl-CoA acyltransferase: M5D45_07185, M5D45_21970, M5D45_02105.
  cis-beta-D-Glucosyl-2-hydroxycinnamate <=> cis-2-Hydroxycinnamate. cis-beta-D-Glucosyl-2-hydroxycinnamate + H2O <=> cis-2-Hydroxycinnamate + D-Glucose (R04998, EC 3.2.1.21). Catalysed by beta-glucosidase: bglX (M5D45_26570).
  Malonyl-CoA <=> Dodecanoyl-[acyl-carrier protein]. Malonyl-CoA + Acetyl-CoA <=> Dodecanoyl-[acyl-carrier protein] (R11671). Catalysed by 3-oxoacyl-[acyl-carrier protein] reductase: M5D45_03360, M5D45_03910, M5D45_08030, fabG (M5D45_11310), fabG (M5D45_15760), M5D45_21305, M5D45_21340, fabG (M5D45_22390), M5D45_23515; enoyl-[acyl-carrier protein] reductase I: fabI (M5D45_03060), fabI (M5D45_10280); [acyl-carrier-protein] S-malonyltransferase: fabD.
  4-Hydroxybenzoyl-CoA <=> 4-Hydroxybenzoate. 4-Hydroxybenzoyl-CoA + H2O <=> 4-Hydroxybenzoate + CoA (R01301, EC 3.1.2.23). Catalysed by 4-hydroxybenzoyl-CoA thioesterase: M5D45_10765.
  L-Aspartate <=> Oxaloacetate. L-Aspartate + 2-Oxoglutarate <=> Oxaloacetate + L-Glutamate (R00355, EC 2.6.1.1). Catalysed by aspartate aminotransferase: M5D45_20160.
  Pyruvate <=> Phosphoenolpyruvate. ATP + Pyruvate + H2O <=> AMP + Phosphoenolpyruvate + Orthophosphate (R00199, EC 2.7.9.2). Catalysed by pyruvate, water dikinase: ppsA (M5D45_08515).
  Pyruvate <=> Phosphoenolpyruvate. ATP + Pyruvate <=> ADP + Phosphoenolpyruvate (R00200, EC 2.7.1.40). Catalysed by pyruvate kinase: pyk (M5D45_02740), pyk (M5D45_07765), pyk (M5D45_16695).
  Pyruvate <=> Acetyl-CoA. Pyruvate + CoA + NAD+ <=> Acetyl-CoA + CO2 + NADH + H+ (R00209, EC 1.2.1.104). Catalysed by pyruvate dehydrogenase E1 component: aceE (M5D45_06015); dihydrolipoyl dehydrogenase: lpdA, M5D45_25805; pyruvate dehydrogenase E2 component (dihydrolipoyllysine-residue acetyltransferase): aceF (M5D45_06020).
  4-Coumarate <=> 4-Hydroxystyrene. 4-Coumarate <=> 4-Hydroxystyrene + CO2 (R02952, EC 4.1.1.102). Catalysed by flavin prenyltransferase: M5D45_15060.
  L-Tyrosine <=> 3-(4-Hydroxyphenyl)pyruvate. L-Tyrosine + 2-Oxoglutarate <=> 3-(4-Hydroxyphenyl)pyruvate + L-Glutamate (R00734, EC 2.6.1.1, 2.6.1.57, 2.6.1.9). Catalysed by aspartate aminotransferase: M5D45_20160; histidinol-phosphate aminotransferase: hisC; aromatic-amino-acid transaminase: M5D45_05045, M5D45_26050.
  Dimethylallyl diphosphate <=> tRNA containing 6-isopentenyladenosine. Dimethylallyl diphosphate + tRNA adenine <=> Diphosphate + tRNA containing 6-isopentenyladenosine (R01122, EC 2.5.1.75). Catalysed by tRNA dimethylallyltransferase: miaA (M5D45_13905).
  Dimethylallyl diphosphate <=> 1-Hydroxy-2-methyl-2-butenyl 4-diphosphate. Dimethylallyl diphosphate + 2 Oxidized ferredoxin + H2O <=> 1-Hydroxy-2-methyl-2-butenyl 4-diphosphate + 2 Reduced ferredoxin + 2 H+ (R08210, EC 1.17.7.4). Catalysed by 4-hydroxy-3-methylbut-2-en-1-yl diphosphate reductase: ispH.
  Menaquinone <=> Menaquinol. Menaquinone + H+ + NADH <=> Menaquinol + NAD+ (R02964, EC 1.6.5.2). Catalysed by NAD(P)H dehydrogenase (quinone): M5D45_17575; NAD(P)H dehydrogenase (quinone): wrbA (M5D45_05740), wrbA (M5D45_20105), M5D45_28770.
  Phenazine-1-carboxylate <=> 1-Hydroxyphenazine. Phenazine-1-carboxylate + NADH + Oxygen + H+ <=> 1-Hydroxyphenazine + NAD+ + CO2 + H2O (R11578, EC 1.14.13.218). Catalysed by 5-methylphenazine-1-carboxylate 1-monooxygenase: M5D45_26530.
  Phylloquinol <=> Phylloquinone. Phylloquinone + NADH + H+ <=> Phylloquinol + NAD+ (R03816, EC 1.6.5.2). Catalysed by NAD(P)H dehydrogenase (quinone): M5D45_17575; NAD(P)H dehydrogenase (quinone): wrbA, M5D45_28770.
  L-Valine <=> 3-Methyl-2-oxobutanoic acid. L-Valine + Pyruvate <=> 3-Methyl-2-oxobutanoic acid + L-Alanine (R01215, EC 2.6.1.66). Catalysed by alanine-synthesizing transaminase: M5D45_09215.
  2-Oxoglutarate <=> Succinyl-CoA. 2-Oxoglutarate + CoA + NAD+ <=> Succinyl-CoA + CO2 + NADH + H+ (R08549, EC 1.2.1.105). Catalysed by 2-oxoglutarate dehydrogenase E1 component: M5D45_09840; dihydrolipoyl dehydrogenase: lpdA, M5D45_25805; 2-oxoglutarate dehydrogenase E2 component (dihydrolipoamide succinyltransferase): odhB (M5D45_09835).
  L-Glutamate <=> 2-Oxoglutarate. 2 L-Glutamate + NADP+ <=> L-Glutamine + 2-Oxoglutarate + NADPH + H+ (R00114, EC 1.4.1.13). Catalysed by glutamate synthase (NADPH) large chain: M5D45_15460; glutamate synthase (NADPH) small chain: M5D45_15455.
  L-Glutamate <=> L-Glutamyl 5-phosphate. ATP + L-Glutamate <=> ADP + L-Glutamyl 5-phosphate (R00239, EC 2.7.2.11). Catalysed by glutamate 5-kinase: proB (M5D45_14570).
  L-Glutamate <=> N-Acetyl-L-glutamate. Acetyl-CoA + L-Glutamate <=> CoA + N-Acetyl-L-glutamate (R00259, EC 2.3.1.1). Catalysed by amino-acid N-acetyltransferase: M5D45_01135; glutamate N-acetyltransferase / amino-acid N-acetyltransferase: argJ (M5D45_14650); amino-acid N-acetyltransferase: argA (M5D45_09935).
  N-Acetyl-L-glutamate <=> N-Acetyl-L-glutamate 5-phosphate. ATP + N-Acetyl-L-glutamate <=> ADP + N-Acetyl-L-glutamate 5-phosphate (R02649, EC 2.7.2.8). Catalysed by acetylglutamate kinase: argB (M5D45_00840).
  Uroporphyrinogen I <=> Coproporphyrinogen I. Uroporphyrinogen I <=> Coproporphyrinogen I + 4 CO2 (R04972, EC 4.1.1.37). Catalysed by uroporphyrinogen decarboxylase: hemE.
  Protoporphyrin <=> Magnesium protoporphyrin. ATP + Protoporphyrin + Magnesium cation + H2O <=> ADP + Orthophosphate + Magnesium protoporphyrin + 2 H+ (R03877, EC 6.6.1.1). Catalysed by magnesium chelatase subunit I: M5D45_21520.
  Heme <=> Heme O. Heme + H2O + trans,trans-Farnesyl diphosphate <=> Heme O + Diphosphate (R07411, EC 2.5.1.141). Catalysed by heme o synthase: cyoE (M5D45_01535).
  Heme O <=> Heme A. Heme O + H2O + 2 Acceptor <=> Heme A + 2 Reduced acceptor (R07412, EC 1.17.99.9). Catalysed by heme a synthase: M5D45_01530.
  3-Phospho-D-glycerate <=> 3-Phospho-D-glyceroyl phosphate. ATP + 3-Phospho-D-glycerate <=> ADP + 3-Phospho-D-glyceroyl phosphate (R01512, EC 2.7.2.3). Catalysed by phosphoglycerate kinase: M5D45_02735.
  3-Phospho-D-glycerate <=> 3-Phosphonooxypyruvate. 3-Phospho-D-glycerate + NAD+ <=> 3-Phosphonooxypyruvate + NADH + H+ (R01513, EC 1.1.1.95). Catalysed by D-3-phosphoglycerate dehydrogenase / 2-oxoglutarate reductase: M5D45_17545, M5D45_19290, serA (M5D45_22925).
  L-Serine <=> Pyruvate. L-Serine <=> Pyruvate + Ammonia (R00220, EC 4.3.1.17, 4.3.1.19). Catalysed by L-serine dehydratase: M5D45_17005; threonine dehydratase: ilvA (M5D45_01875).
  L-Serine <=> O-Phospho-L-serine. O-Phospho-L-serine + H2O <=> L-Serine + Orthophosphate (R00582, EC 3.1.3.3). Catalysed by phosphoserine phosphatase: serB (M5D45_06310).
  O-Phospho-L-serine <=> 3-Phosphonooxypyruvate. O-Phospho-L-serine + 2-Oxoglutarate <=> 3-Phosphonooxypyruvate + L-Glutamate (R04173, EC 2.6.1.52). Catalysed by phosphoserine aminotransferase: serC (M5D45_03555).
  L-Cystathionine <=> L-Homocysteine. L-Cystathionine + H2O <=> L-Homocysteine + Ammonia + Pyruvate (R01286, EC 4.4.1.13). Catalysed by cysteine-S-conjugate beta-lyase: M5D45_06290, metC (M5D45_19925); cysteine-S-conjugate beta-lyase: M5D45_24690.
  L-Homocysteine <=> L-Methionine. 5-Methyltetrahydrofolate + L-Homocysteine <=> Tetrahydrofolate + L-Methionine (R00946, EC 2.1.1.13). Catalysed by 5-methyltetrahydrofolate--homocysteine methyltransferase: M5D45_00535, metH (M5D45_00540).
  2-(2'-Methylthio)ethylmalic acid <=> 3-(2'-Methylthio)ethylmalic acid (R08620, EC 4.2.1.170). Catalysed by 3-isopropylmalate/(R)-2-methylmalate dehydratase large subunit: leuC, M5D45_18015, M5D45_20150, M5D45_20490.
  2-Oxo-5-methylthiopentanoic acid <=> Homomethionine. 2-Oxo-5-methylthiopentanoic acid + L-Amino acid <=> Homomethionine + 2-Oxo acid (R08622, EC 2.6.1.-). Catalysed by branched-chain amino acid aminotransferase: M5D45_02695.
  L-Homocysteine <=> L-Methionine. 5-Methyltetrahydropteroyltri-L-glutamate + L-Homocysteine <=> Tetrahydropteroyltri-L-glutamate + L-Methionine (R04405, EC 2.1.1.14). Catalysed by 5-methyltetrahydropteroyltriglutamate--homocysteine methyltransferase: metE (M5D45_22780).
  D-Glycerate <=> 2-Phospho-D-glycerate. D-Glycerate + ATP <=> 2-Phospho-D-glycerate + ADP (R08572, EC 2.7.1.165). Catalysed by glycerate 2-kinase: M5D45_02195, M5D45_07770, M5D45_16690.
  2-Phospho-D-glycerate <=> Phosphoenolpyruvate. 2-Phospho-D-glycerate <=> Phosphoenolpyruvate + H2O (R00658, EC 4.2.1.11). Catalysed by enolase 1/2/3: eno (M5D45_05240), eno (M5D45_07760).
  2-Phospho-D-glycerate <=> 3-Phospho-D-glycerate (R01518, EC 5.4.2.11). Catalysed by 2,3-bisphosphoglycerate-dependent phosphoglycerate mutase: gpmA (M5D45_01430); 2,3-bisphosphoglycerate-dependent phosphoglycerate mutase: M5D45_02270.
  Ammonia <=> L-Glutamine. L-Glutamine + H2O <=> L-Glutamate + Ammonia (R00256, EC 3.5.1.38, 6.3.5.5). Catalysed by carbamoyl-phosphate synthase large subunit: carB; carbamoyl-phosphate synthase small subunit: carA; glutamin-(asparagin-)ase: M5D45_08370.
  L-Proline <=> (S)-1-Pyrroline-5-carboxylate. L-Proline + NAD+ <=> (S)-1-Pyrroline-5-carboxylate + NADH + H+ (R01248, EC 1.5.1.2). Catalysed by pyrroline-5-carboxylate reductase: proC (M5D45_14050).
  L-Proline <=> (S)-1-Pyrroline-5-carboxylate. L-Proline + NADP+ <=> (S)-1-Pyrroline-5-carboxylate + NADPH + H+ (R01251, EC 1.5.1.2). Catalysed by pyrroline-5-carboxylate reductase: proC.
  L-Proline <=> (S)-1-Pyrroline-5-carboxylate. L-Proline + Quinone <=> (S)-1-Pyrroline-5-carboxylate + Hydroquinone (R01253, EC 1.5.5.2). Catalysed by RHH-type transcriptional regulator, proline utilization regulon repressor / proline dehydrogenase / delta 1-pyrroline-5-carboxylate dehydrogenase: putA (M5D45_17045).
  ATP + Glycerol <=> ADP + sn-Glycerol 3-phosphate (R00847, EC 2.7.1.30). Catalysed by glycerol kinase: glpK (M5D45_10950), M5D45_22020.
  Links D-Glyceraldehyde and D-Glycerate. D-Glyceraldehyde + NAD+ + H2O <=> D-Glycerate + NADH + H+ (R01752, EC 1.2.1.3). Catalysed by aldehyde dehydrogenase (NAD+): M5D45_03370, M5D45_08400, M5D45_19970, M5D45_21355, M5D45_23300, M5D45_25280, M5D45_28010.
  Links Triacylglycerol and 1,2-Diacyl-sn-glycerol. Triacylglycerol + H2O <=> 1,2-Diacyl-sn-glycerol + Fatty acid (R02250, EC 3.1.1.3). Catalysed by triacylglycerol lipase: M5D45_11445.
  Phosphatidate <=> CDP-diacylglycerol. CDP-diacylglycerol + H2O <=> CMP + Phosphatidate (R01797, EC 3.6.1.26). Catalysed by CDP-diacylglycerol pyrophosphatase: M5D45_20405.
  CDP-diacylglycerol <=> Phosphatidylserine. CDP-diacylglycerol + L-Serine <=> CMP + Phosphatidylserine (R01800, EC 2.7.8.8). Catalysed by CDP-diacylglycerol---serine O-phosphatidyltransferase: pssA (M5D45_04540), M5D45_25325.
  Phosphatidylserine <=> Phosphatidylethanolamine. Phosphatidylserine <=> Phosphatidylethanolamine + CO2 (R02055, EC 4.1.1.65). Catalysed by phosphatidylserine decarboxylase: M5D45_04535.
  Phosphatidylethanolamine <=> Phosphatidate. Phosphatidylethanolamine + H2O <=> Ethanolamine + Phosphatidate (R02051, EC 3.1.4.4). Catalysed by phospholipase D1/2: M5D45_24140.
